Cardiolipin Biosynthesis CL(i-12:0/18:0/a-21:0/a-25:0) (SMP0239969)

Organism: Homo sapiens
Category: Metabolite Pathway / Metabolic

Reactions among these elements:
1. Dihydroxyacetone phosphate + NADH => Glycerol 3-phosphate + NAD; catalyst: Glycerol-3-phosphate dehydrogenase [NAD(+)], cytoplasmic (GPD1)
2. Isododecanoyl-CoA + Glycerol 3-phosphate => Coenzyme A + LysoPA(i-12:0/0:0); catalyst: Glycerol-3-phosphate acyltransferase (GPAM)

Proteins:
Glycerol-3-phosphate dehydrogenase [NAD(+)], cytoplasmic (GPD1, P21695); 1-Acyl-sn-glycerol-3-phosphate acyltransferase epsilon (AGPAT5, Q9NUQ2); Phosphatidate cytidylyltransferase 2 (CDS2, O95674); CDP-diacylglycerol--glycerol-3-phosphate 3-phosphatidyltransferase, mitochondrial (PGS1, Q32NB8); Phosphatidylglycerophosphatase and protein-tyrosine phosphatase 1 (PTPMT1, Q8WUK0); Cardiolipin synthase (CRLS1, Q9UJA2); Glycerol-3-phosphate acyltransferase

Genes in the diagram:
GPAM

Metabolites:
CDP-DG(a-21:0/a-25:0); Coenzyme A; Cytidine monophosphate; Cytidine triphosphate; Dihydroxyacetone phosphate; Glycerol 3-phosphate; Hydrogen Ion; Isododecanoyl-CoA; LysoPA(i-12:0/0:0); NAD; NADH; PG(16:0/16:0); Phosphate; Pyrophosphate; Stearoyl-CoA; Water

Summary:
Cardiolipin (CL) is an important component of the inner mitochondrial membrane where it constitutes about 20% of the total lipid composition. It is essential for the optimal function of numerous enzymes that are involved in mitochondrial energy metabolism (Wikipedia). Cardiolipin biosynthesis occurs mainly in the mitochondria, but there also exists an alternative synthesis route for CDP-diacylglycerol that takes place in the endoplasmic reticulum. This second route may supplement this pathway. All membrane-localized enzymes are coloured dark green in the image. First, dihydroxyacetone phosphate (or glycerone phosphate) from glycolysis is used by the cytosolic enzyme glycerol-3-phosphate dehydrogenase [NAD(+)] to synthesize sn-glycerol 3-phosphate. Second, the mitochondrial outer membrane enzyme glycerol-3-phosphate acyltransferase esterifies an acyl-group to the sn-1 position of sn-glycerol 3-phosphate to form 1-acyl-sn-glycerol 3-phosphate (lysophosphatidic acid or LPA). Third, the enzyme 1-acyl-sn-glycerol-3-phosphate acyltransferase converts LPA into phosphatidic acid (PA or 1,2-diacyl-sn-glycerol 3-phosphate) by esterifying an acyl-group to the sn-2 position of the glycerol backbone. PA is then transferred to the inner mitochondrial membrane to continue cardiolipin synthesis. Fourth, magnesium-dependent phosphatidate cytidylyltransferase catalyzes the conversion of PA into CDP-diacylglycerol. Fifth, CDP-diacylglycerol--glycerol-3-phosphate 3-phosphatidyltransferase synthesizes phosphatidylglycerophosphate (PGP). Sixth, phosphatidylglycerophosphatase and protein-tyrosine phosphatase dephosphorylates PGP to form phosphatidylglycerol (PG). Last, cardiolipin synthase catalyzes the synthesis of cardiolipin by transferring a phosphatidyl group from a second CDP-diacylglycerol to PG. It requires a divalent metal cation cofactor.

References:
PMID 16678169, PMID 21173190, PMID 22409430, PMID 18238778, PMID 24549054, PMID 7772607, PMID 14702039, PMID 17974005